One subsystem of AGORA2 Eubacterium rectale ERR2230060, a genome-scale metabolic model of Eubacterium rectale ERR2230060, version 2.01: 6 reactions and 10 genes.

reaction | equation | compartment | EC | gene rule | PMID
glutamate racemase | D-Glutamate ⇌ L-glutamate | cytosol | 5.1.1.3 | ERR2230060.contigs.RAST.CDS.1951 | -
Glutamine Synthetase | ATP + L-glutamate + Ammonium → ADP + L-glutamine + H+ + phosphate | cytosol | 6.3.1.2 | ERR2230060.contigs.RAST.CDS.1967 or ERR2230060.contigs.RAST.CDS.3495 | -
glutaminase | L-glutamine + H2O → L-glutamate + Ammonium | cytosol | 1.4.1.13, 1.4.7.1, 3.5.1.2, 3.5.1.38, 4.3.3.6, 6.3.4.2, 6.3.5.2, 6.3.5.4, 6.3.5.5 | ERR2230060.contigs.RAST.CDS.1617 | -
Glutamate Decarboxylase | L-glutamate + H+ → 4-Aminobutanoate + CO2 | cytosol | 4.1.1.15 | - | -
glutamate dehydrogenase (NADP) | L-glutamate + H2O + NADP+ ⇌ 2-Oxoglutarate + H+ + NADPH + Ammonium | cytosol | 1.4.1.4 | ERR2230060.contigs.RAST.CDS.857 | -
L-Glutamate:NADP+ oxidoreductase (transaminating) | 2 L-glutamate + NADP+ ⇌ 2-Oxoglutarate + L-glutamine + H+ + NADPH | cytosol | 1.4.1.13 | (ERR2230060.contigs.RAST.CDS.3618 or ERR2230060.contigs.RAST.CDS.1842 or ERR2230060.contigs.RAST.CDS.1492 or ERR2230060.contigs.RAST.CDS.3298) and ERR2230060.contigs.RAST.CDS.1841 | -

Subsystem: Glutamate metabolism